AGORA2 Pseudomonas aeruginosa PAO1: genome-scale metabolic model of Pseudomonas aeruginosa PAO1 (version 2.01)
AGORA2 reconstructs the metabolism of human-associated microbes: drafts from KBase/ModelSEED refined with the DEMETER pipeline (Heinken et al. 2023, PMID 36658342).

The model has 2155 reactions, 2022 metabolites and 1415 genes. Metabolites by compartment: cytoplasm 1672, extracellular 175, periplasm 175.
Reactions are grouped by the subsystem they have in other AGORA2 strains.

Subsystems (reactions, genes):
- Transport, periplasmatic: 362, 0
- Glycerophospholipid metabolism: 195, 66
- Exchange/demand reaction: 189, 110
- Fatty acid synthesis: 138, 50
- Nucleotide interconversion: 77, 59
- Valine, leucine, and isoleucine metabolism: 53, 90
- Xenobiotics metabolism: 50, 48
- Arginine and proline metabolism: 47, 73
- Cell wall biosynthesis: 38, 40
- Vitamin B12 metabolism: 33, 31
- Methionine and cysteine metabolism: 31, 52
- Fatty acid oxidation: 31, 43
- Lipopolysaccharide biosynthesis: 30, 26
- Folate metabolism: 28, 35
- Respiration: 28, 33
- Lysine metabolism: 26, 26
- Glycolysis/gluconeogenesis: 25, 55
- Flavonoid, isoflavonoid, and polyphenol metabolism: 25, 25
- Glycine, serine, alanine, and threonine metabolism: 25, 52
- Pyruvate metabolism: 23, 58
- Ubiquinone and other terpenoid-quinone biosynthesis: 22, 12
- Citric acid cycle: 22, 28
- Tyrosine metabolism: 21, 42
- Histidine metabolism: 21, 47
- Biotin metabolism: 20, 14
- NAD metabolism: 20, 29
- Phenylalanine metabolism: 19, 31
- Drug metabolism: 18, 4
- Tryptophan metabolism: 18, 51
- Peptide metabolism: 18, 6
- Glyoxylate and dicarboxylate metabolism: 18, 47
- Pyrimidine catabolism: 17, 18
- Purine catabolism: 17, 31
- Terpenoid backbone biosynthesis: 17, 14
- Propanoate metabolism: 16, 36
- Pentose phosphate pathway: 16, 17
- Vitamin B6 metabolism: 15, 18
- Butanoate metabolism: 14, 27
- Fructose and mannose metabolism: 14, 27
- Miscellaneous: 14, 40
- Sulfur metabolism: 14, 37
- Nitrogen metabolism: 14, 9
- Vitamin B2 metabolism: 14, 21
- Benzoate degradation: 13, 17
- Glutamate metabolism: 13, 15
- Aminosugar metabolism: 13, 17
- CoA synthesis: 12, 11
- Glutathione metabolism: 12, 24
- Purine synthesis: 12, 15
- Thiamine metabolism: 12, 12
- Pentose and glucuronate interconversions: 11, 20
- Alanine and aspartate metabolism: 11, 27
- Beta-alanine metabolism: 9, 33
- Aminobenzoate degradation: 9, 13
- Urea cycle: 9, 17
- Pyrimidine synthesis: 9, 22
- Starch and sucrose metabolism: 9, 12
- Heme synthesis: 9, 10
- Inositol phosphate metabolism: 8, 13
- Vitamin A metabolism: 7, 12
- Sphingolipid metabolism: 6, 3
- Others: 6, 10
- Methane metabolism: 5, 6
- Reactions with no subsystem: 5, 3
- Selenoamino acid metabolism: 5, 9
- Unassigned: 5, 8
- Steroid metabolism: 4, 14
- Nucleotide salvage pathway: 4, 7
- Nucleotide sugar metabolism: 4, 7
- Transport, extracellular: 4, 2
- Phenylpropanoid biosynthesis: 4, 2
- Tetrahydrobiopterin metabolism: 4, 6
- Cholesterol metabolism: 4, 3
- N-glycan degradation: 3, 3
- Galactose metabolism: 3, 8
- Bile acid metabolism: 3, 10
- Fatty acid biosynthesis: 3, 10
- Porphyrin and chlorophyll metabolism: 3, 1
- ROS detoxification: 3, 14
- Biosynthesis of 12-, 14- and 16-membered macrolides: 2, 1
- Ascorbate and aldarate metabolism: 2, 5
- Zeatin biosynthesis: 2, 2
- Fluorobenzoate degradation: 2, 2
- Toluene degradation: 2, 11
- Atrazine degradation: 2, 4
- Polyketide sugar unit biosynthesis: 2, 1
- Squalene and cholesterol synthesis: 2, 3
- Diterpenoid biosynthesis: 2, 1
- tRNA Charging: 2, 3
- Geraniol degradation: 2, 12
- Taurine and hypotaurine metabolism: 2, 3
- Histone phosphorylation: 2, 4
- Limonene and pinene degradation: 2, 2
- Primary amine metabolism: 2, 4
- Carbon fixation pathways in prokaryotes: 1, 20
- Plant polysaccharide degradation: 1, 1
- Phosphonate and phosphinate metabolism: 1, 1
- Arachidonic acid metabolism: 1, 3
- Biosynthesis of siderophore group nonribosomal peptides: 1, 3
- Nicotine degradation: 1, 2
- O-glycan degradation: 1, 1
- Naphthalene degradation: 1, 1
- D-Arginine and D-ornithine metabolism: 1, 3
- Cyanoamino acid metabolism: 1, 3
- Aminophosphonate metabolism: 1, 2
- CoA catabolism: 1, 2
- Oxidative phosphorylation: 1, 2
- Carbon fixation in photosynthetic organisms: 1, 1
- Transport: 1, 0
- Bile acid synthesis: 1, 7